Exchange and demand reactions in Arabidopsis thaliana
Subsystem of Model_Day (LucianaMartins26/DielModels), a genome-scale metabolic model of Arabidopsis thaliana. It holds 19 reactions.

Boundary reactions, cytosol Day, leaves the system: Folate_c Day; Riboflavin_c Day; Biotin_c Day; Chlorophyll a_c Day; Ubiquinone_c Day; Thiamin_c Day; Nicotinamide_c Day; CoA_c Day.
Boundary reactions, cytosol Day, enters the system: CO2_c Day; Hydrogen sulfide_c Day; Orthophosphate_c Day.
Boundary reactions, cytosol Day, both ways: Oxygen_c Day.
Boundary reactions, cytosol Day, closed by default: L-Glutamate_c Day; L-Glutamine_c Day; L-Aspartate_c Day; L-Alanine_c Day; L-Serine_c Day; Maltose_c Day.
Boundary reactions, plastid Day, enters the system: hv_p Day.